Phenylalanine, tyrosine and tryptophan biosynthesis in an organism or community that the file does not name
Subsystem of P3_G12 (Mvgnu/glyclact), a genome-scale metabolic model of an organism or community that the file does not name. It holds 3 reactions and 2 genes.
The model file names no subsystems; reactions are grouped by the subsystem or pathway that their identifiers have in BiGG, VMH, KEGG or MetaCyc, so a group may be only a fragment of its pathway.

1. C4HP
   3-(4-Hydroxyphenyl)pyruvate + H+ ⇌ 4-Hydroxyphenylacetaldehyde + CO2  (cytosol)
   Genes: LHLLFIHP_00327

2. Phenylalanine racemase (PHER)
   L-Phenylalanine ⇌ D-phenylalanine + 2 H+  (cytosol)

3. Quinate dehydrogenase  NADP (QUIDHy)
   NADP+ + Quinate ⇌ 3-Dehydroquinate + H+ + NADPH  (cytosol)
   Genes: LHLLFIHP_00335